One subsystem of bin5.fa_assembly.RAST.mdl (vicru93/Community-scale-metabolic-modelling-in-AD), a genome-scale metabolic model of an organism or community that the file does not name: 4 reactions and 12 genes.
The model file names no subsystems; reactions are grouped by the subsystem or pathway that their identifiers have in BiGG, VMH, KEGG or MetaCyc, so a group may be only a fragment of its pathway.

- NADH + H+ + Glycerone -> NAD + Glycerol in the cytosol. glycerol:NAD+ 2-oxidoreductase (EC 1.1.1.6), no gene assigned. Rhea 13772; KEGG R01034; MetaNetX MNXR100326.
- ATP + Glycerol -> ADP + H+ + Glycerol-3-phosphate in the cytosol. ATP:glycerol 3-phosphotransferase (EC 2.7.1.30), encoded by bin5.fa_assembly.RAST.CDS.1263 and bin5.fa_assembly.RAST.CDS.1263_mRNA. Rhea 21647; KEGG R00847; MetaNetX MNXR100348.
- NAD + Glycerol <-> NADH + H+ + D-Glyceraldehyde in the cytosol. Glycerol:NAD+ oxidoreductase (EC 1.1.1.-, 1.1.1.1, 1.1.1.21, 1.1.1.72), encoded by bin5.fa_assembly.RAST.CDS.404 and bin5.fa_assembly.RAST.CDS.404_mRNA. Rhea 30030; KEGG R01036; MetaNetX MNXR95709.
- H2O + NAD + D-Glyceraldehyde -> NADH + 2 H+ + Glycerate in the cytosol. D-Glyceraldehyde:NAD+ oxidoreductase (EC 1.2.1.3), encoded by bin5.fa_assembly.RAST.CDS.132_mRNA and bin5.fa_assembly.RAST.CDS.61 and bin5.fa_assembly.RAST.CDS.61_mRNA and bin5.fa_assembly.RAST.CDS.1422 and bin5.fa_assembly.RAST.CDS.1422_mRNA and bin5.fa_assembly.RAST.CDS.132 and bin5.fa_assembly.RAST.CDS.405 and bin5.fa_assembly.RAST.CDS.405_mRNA. Rhea 30784, 30786; KEGG R01752; MetaNetX MNXR100310, MNXR141907.

Genes: bin5.fa_assembly.RAST.CDS.1263, bin5.fa_assembly.RAST.CDS.1263_mRNA, bin5.fa_assembly.RAST.CDS.404, bin5.fa_assembly.RAST.CDS.404_mRNA, bin5.fa_assembly.RAST.CDS.132_mRNA, bin5.fa_assembly.RAST.CDS.61, bin5.fa_assembly.RAST.CDS.61_mRNA, bin5.fa_assembly.RAST.CDS.1422, bin5.fa_assembly.RAST.CDS.1422_mRNA, bin5.fa_assembly.RAST.CDS.132, bin5.fa_assembly.RAST.CDS.405, bin5.fa_assembly.RAST.CDS.405_mRNA

Subsystem: Glycerolipid metabolism